Path2Models BMID000000141485: Zeatin biosynthesis
Organism: Rickettsia typhi str. B9991CWPP
1 reaction and 1 gene.
The model assigns no subsystems; reactions are grouped by the KEGG pathway of their KEGG reaction, so a group may be only a fragment of its pathway. Arrows are two-way because the pipeline did not curate directions.

- Dimethylallyl diphosphate + polynucleotide <-> diphosphate(3-) + tRNA containing 6-isopentenyladenosine in the intracellular. delta2-isopentenyl-diphosphate:tRNA isopentenyltransferase (EC 2.5.1.75, 2.5.1.8), encoded by RTB9991CWPP_02420.